SRR9274807.asm1 (Gibbons-Lab/2021_microbiome_course_data): genome-scale metabolic model of an organism or community that the file does not name
File SRR9274807.asm1.xml.gz in the GitHub repository Gibbons-Lab/2021_microbiome_course_data.
Description: This model was built with CarveMe version 1.5.1

The model has 2188 reactions, 1395 metabolites and 552 genes. Metabolites by compartment: cytosol 960, extracellular space 221, periplasm 214.
The model file names no subsystems; reactions are grouped by the subsystem or pathway that their identifiers have in BiGG, VMH, KEGG or MetaCyc, so a group may be only a fragment of its pathway.

Subsystems (reactions, genes):
- Exchange and demand reactions: 221, 0
- Transport, Inner Membrane: 198, 98
- Transport: 159, 107
- Alternate Carbon Metabolism: 109, 81
- Cofactor and Prosthetic Group Biosynthesis: 102, 69
- Glycerophospholipid metabolism: 95, 10
- Nucleotide Salvage Pathway: 83, 44
- Transport, Outer Membrane Porin: 76, 1
- PHAs Metabolism: 73, 1
- Fatty Acid Metabolism: 66, 12
- Cell Envelope Biosynthesis: 49, 25
- Reactions with no subsystem: 47, 28
- Inorganic Ion Transport and Metabolism: 45, 37
- Transport, extracellular: 44, 28
- Amino Acid Metabolism: 40, 24
- Membrane Lipid Metabolism: 34, 4
- Arginine and proline metabolism: 32, 20
- Purine and Pyrimidine Biosynthesis: 28, 32
- Methionine Metabolism: 28, 19
- Glycolysis / Gluconeogenesis: 23, 24
- Tyrosine, Tryptophan, and Phenylalanine Metabolism: 22, 24
- Valine, leucine, and isoleucine metabolism: 20, 16
- Histidine metabolism: 17, 14
- Transport, Outer Membrane: 16, 0
- Amino acids and related molecules: 16, 10
- Threonine and Lysine Metabolism: 16, 20
- Cofactor and Prosthetic Group Metabolism: 16, 15
- Nucleotide Metabolism: 15, 15
- Alternate Carbon and Nitrogen source, Amines and Polyamines Metabolism: 14, 3
- Pentose phosphate pathway: 14, 12
- Murein Recycling: 13, 8
- Cysteine Metabolism: 13, 14
- Butanoate metabolism: 13, 8
- Citric Acid Cycle: 13, 17
- Oxidative Phosphorylation: 13, 17
- Starch and sucrose metabolism: 13, 13
- Folate Metabolism: 13, 13
- Pyruvate metabolism: 12, 16
- ATP-driven transport: 12, 15
- Purine metabolism: 11, 9
- Glycine and Serine Metabolism: 10, 15
- Xenobiotic tolerance: 10, 1
- Carbohydrates and related molecules: 9, 5
- Polyprenyl Metabolism: 8, 3
- Metabolite Repair: 8, 1
- Nucleotides and nucleic acids: 8, 3
- Alanine and Aspartate Metabolism: 7, 12
- Glycine, serine and threonine metabolism: 7, 8
- Secondary transporters: 7, 4
- Fatty acid activation: 7, 6
- Glutamate metabolism: 7, 13
- Fructose and mannose metabolism: 6, 6
- Nitrogen metabolism: 6, 3
- Valine, leucine and isoleucine degradation: 6, 4
- Iron uptake and metabolism: 6, 3
- Lipid Metabolism: 6, 3
- Transport, ABC system: 5, 9
- Lysine metabolism: 5, 4
- Transport of unknown mechanism: 5, 0
- Redox Metabolism: 5, 5
- Aromatic Compound degradation: 5, 2
- Folate biosynthesis: 5, 3
- Carbohydrate Metabolism: 5, 2
- Murein Biosynthesis: 5, 4
- Thiamine metabolism: 4, 2
- Methylglyoxal Metabolism: 4, 11
- Transport, solvent extrusion: 4, 2
- Pyrimidine metabolism: 4, 3
- Glyoxylate and dicarboxylate metabolism: 4, 4
- Glyoxylate Metabolism: 4, 3
- Sterol Biosynthesis: 4, 1
- Fatty acid synthesis: 4, 1
- Xylan Metabolism: 4, 2
- Vitamins and Cofactor Biosynthesis: 4, 1
- Anaplerotic Reactions: 4, 5
- Central Metabolism: 3, 3
- Alanine, aspartate and glutamate metabolism: 3, 2
- Pentose and glucuronate interconversions: 3, 2
- Amino acid metabolism: Valine, Leucine and Isoleucine biosynthesis: 3, 3
- Riboflavin metabolism: 3, 2
- Nucleotides: 3, 1
- Purine metabolism (De novo): 3, 4
- Tryptophan metabolism: 3, 5
- Nicotinate and nicotinamide metabolism: 3, 2
- NAD Metabolism: 3, 2
- Fatty Acid Degradation: 3, 7
- Phosphate and sulfur: 3, 0
- PEP-dependent transporter: 3, 2
- Galactose metabolism: 3, 2
- Cell Wall/Membrane/Envelope Metabolism: 3, 2
- Ubiquinone and other terpenoid-quinone biosynthesis: 2, 0
- Selenoamino acid metabolism: 2, 2
- Lysine biosynthesis: 2, 2
- Stickland Reaction: 2, 2
- Glycerolipid metabolism: 2, 7
- Lysine degradation: 2, 0
- Other Amino Acid Metabolism: 2, 3
- Membrane bioenergetics: 2, 1
- One carbon pool by folate: 2, 1
- Energy Production and Conversion: 2, 1
- Cholesterol metabolism: 2, 2
- Glucan Metabolism: 2, 2
- Lipids: 2, 1
- Mannan Metabolism: 2, 0
- Terpenoid backbone biosynthesis: 2, 1
- Inositol phosphate metabolism: 2, 1
- Propanoate metabolism: 2, 2
- Sulfur metabolism: 2, 0
- Channel-type facilitator: 2, 1
- Biomass and maintenance functions: 2, 1
- TCA cycle: 2, 3
- Gluconeogenesis: 2, 1
- Vitamin B6 metabolism: 2, 1
- Phosphonate and phosphate metabolism: 2, 1
- Inorganic polyphosphates metabolism: 2, 1
- Aminosugar metabolism: 2, 3
- 1 2 Propanediol Catabolism: 1, 0
- Pantothenate and CoA biosynthesis: 1, 0
- Urea cycle and metabolism of amino groups: 1, 1
- Aromatic Acid Breakdown: 1, 1
- Aminosugars metabolism: 1, 1
- Alternate Carbon, Butanediol Metabolism: 1, 1
- Pyruvate Met: 1, 1
- aminophosphonate metabolism: 1, 0
- Coenzymes and prosthetic groups: 1, 1
- Amino acid metabolism: Cysteine and Methionine metabolism: 1, 1
- IMP Biosynthesis: 1, 2
- Phenylalanine, tyrosine and tryptophan biosynthesis: 1, 2
- beta-Alanine metabolism: 1, 1
- Cofactor and Prosthetic Group Biosynthesis, Pantothenate and CoA Biosynthesis: 1, 1
- Cell Envelope Biosynthesis, Cellulose Metabolism: 1, 1
- Other function: 1, 1
- Carbon metabolism: 1, 0
- Alternate Carbon and Nitrogen source, Ectoine Metabolism: 1, 1
- Alternate Carbon, Ascorbate and Aldarate Metabolism: 1, 1
- Alternate Carbon and Nitrogen source, D Amino acids Metabolism: 1, 0
- Pyrimidine catabolism: 1, 2
- Methionine Salvage: 1, 0
- Glutathione metabolism: 1, 1
- Hydrogen production: 1, 0
- Phenylacetyl-CoA pathway: 1, 1
- Sulfite metabolism: 1, 0
- Citrate cycle (TCA cycle): 1, 1
- Fatty acid elongation: 1, 1
- L-alpha-aminoadipic acid (L-AAA) biosynthesis: 1, 0
- Laminarine Metabolism: 1, 2
- Alternate Carbon: 1, 1
- Other: 1, 0
- NO3 transport: 1, 0
- Nitrite metabolism: 1, 1
- ORN transport: 1, 1
- Glycolysis: 1, 0
- Phenylalanine metabolism: 1, 0
- Pyruvate metabolism/TCA Reactions: 1, 1
- Calvin cycle/Pentose phosphate pathway: 1, 1
- Translation: 1, 2
- Raffinose Metabolism: 1, 1
- Alternate Carbon source: 1, 1
- Oxidoreduction of electron transfer metabolites: 1, 1
- Thiamin Biosynthesis: 1, 1
- Peptidoglycan Metabolism: 1, 1

Biomass reaction Biomass reaction: 0.000223 10-Formyltetrahydrofolate + 0.513689 L-Alanine + 0.000223 S-Adenosyl-L-methionine + 0.295792 L-Arginine + 0.241055 L-Asparagine + 0.241055 L-Aspartate + 54.1248 ATP + 0.005205 Calcium + 0.005205 Chloride + 0.000576 Coenzyme A + 0.0001 Co2+ + 0.133508 CTP + 0.000709 Copper + 0.09158 L-Cysteine + 0.026166 DATP + 0.027017 DCTP + 0.027017 DGTP + 0.026166 DTTP + 0.000223 Flavin adenine dinucleotide oxidized + 0.006715 Fe2+ + 0.007808 Iron (Fe3+) + 0.26316 L-Glutamine + 0.26316 L-Glutamate + 0.612638 Glycine + 0.215096 GTP + 48.6015 H2O + 0.094738 L-Histidine + 0.290529 L-Isoleucine + 0.195193 Potassium + 0.450531 L-Leucine + 0.343161 L-Lysine + 0.153686 L-Methionine + 0.008675 Magnesium + 0.000223 5,10-Methylenetetrahydrofolate + 0.000691 Manganese + 0.0001 Menaquinol 8 + 0.001831 Nicotinamide adenine dinucleotide + 0.000447 Nicotinamide adenine dinucleotide phosphate + 0.185265 L-Phenylalanine + 0.221055 L-Proline + 0.000223 Pyridoxal 5'-phosphate + 0.000223 Riboflavin C17H20N4O6 + 0.215792 L-Serine + 0.004338 Sulfate + 0.000223 5,6,7,8-Tetrahydrofolate + 0.000223 Thiamine diphosphate + 0.253687 L-Threonine + 0.056843 L-Tryptophan + 0.137896 L-Tyrosine + 0.1 Undecaprenyl-diphospho-N-acetylmuramoyl-(N-acetylglucosamine)-L-ala-D-glu-meso-2,6-diaminopimeloyl-D-ala-D-ala + 0.144104 UTP + 0.423162 L-Valine + 0.000341 Zinc => 53.95 ADP + 53.95 H+ + 53.9457 Phosphate + 0.773903 Diphosphate